Organism: Rattus norvegicus
Category: Metabolic

## Description
A triglyceride (TG, triacylglycerol, TAG, or triacylglyceride) is an ester derived from glycerol and three fatty acids. Triglycerides are the main constituents of body fat in humans and other animals, as well as vegetable fat. They are also present in the blood to enable the bidirectional transference of adipose fat and blood glucose from the liver, and are a major component of human skin oils (Wikipedia). De novo biosynthesis of triglycerides is also known as the phosphatidic acid pathway, and it is mainly associated with the liver and adipose tissue. All membrane-localized enzymes are coloured dark green in the image. First, dihydroxyacetone phosphate (or glycerone phosphate) from glycolysis is used by the cytosolic enzyme glycerol-3-phosphate dehydrogenase [NAD(+)] to synthesize sn-glycerol 3-phosphate. Second, the mitochondrial outer membrane enzyme glycerol-3-phosphate acyltransferase esterifies an acyl-group to the sn-1 position of sn-glycerol 3-phosphate to form 1-acyl-sn-glycerol 3-phosphate (lysophosphatidic acid or LPA). The next three steps are localized to the endoplasmic reticulum membrane. The enzyme 1-acyl-sn-glycerol-3-phosphate acyltransferase converts LPA into phosphatidic acid (1,2-diacyl-sn-glycerol 3-phosphate) by esterifying an acyl-group to the sn-2 position of the glycerol backbone. Next, magnesium-dependent phosphatidate phosphatase catalyzes the conversion of phosphatidic acid into diacylglycerol. Last, the enzyme diacylglycerol O-acyltransferase synthesizes triacylglycerol from diacylglycerol and a fatty acyl-CoA.

## Reactions and transport
1. NADH + Dihydroxyacetone phosphate + Hydrogen Ion => NAD + Glycerol 3-phosphate; catalyst: Glycerol-3-phosphate dehydrogenase [NAD(+)], cytoplasmic (Gpd1l)
2. Glycerol 3-phosphate + cis-Vaccenoyl-CoA => Coenzyme A + LPA(18:1(11Z)/0:0); catalyst: Glycerol-3-phosphate acyltransferase 2, mitochondrial (Gpat2)
3. Transport: LPA(18:1(11Z)/0:0) [Mitochondrial Outer Membrane] => LPA(18:1(11Z)/0:0) [Endoplasmic Reticulum Membrane]
4. Oleoyl-CoA + LPA(18:1(11Z)/0:0) => Coenzyme A + PA(18:1(11Z)/18:1(9Z)); catalyst: 1-acylglycerol-3-phosphate O-acyltransferase 1
5. Water + PA(18:1(11Z)/18:1(9Z)) => DG(18:1(11Z)/18:1(9Z)/0:0) + Phosphate; catalyst: Lipin 2
6. Eicosanoyl-CoA + DG(18:1(11Z)/18:1(9Z)/0:0) => Coenzyme A + TG(18:1(11Z)/18:1(9Z)/20:0); catalyst: Diacylglycerol O-acyltransferase (Dgat1)

## Linked pathways
Glycolysis via Dihydroxyacetone phosphate

## Proteins
Glycerol-3-phosphate dehydrogenase [NAD(+)] (Gpd1l, D3ZAP9); Glycerol-3-phosphate acyltransferase 2, mitochondrial (Gpat2, D3ZI76); 1-acylglycerol-3-phosphate O-acyltransferase 1; Lipin 2; Diacylglycerol O-acyltransferase 1 (Dgat1, Q9ERM3)

## Metabolites
Coenzyme A; DG(18:1(11Z)/18:1(9Z)/0:0); Dihydroxyacetone phosphate; Eicosanoyl-CoA; Glycerol 3-phosphate; Hydrogen Ion; LPA(18:1(11Z)/0:0); NAD; NADH; Oleoyl-CoA; PA(18:1(11Z)/18:1(9Z)); Phosphate; TG(18:1(11Z)/18:1(9Z)/20:0); Water; cis-Vaccenoyl-CoA

Pathway: De Novo Triacylglycerol Biosynthesis TG(18:1(11Z)/18:1(9Z)/20:0) (SMP0090146, PW091166)